One subsystem of TBepi149 (celawson87/reverseEcology), a genome-scale metabolic model of an organism or community that the file does not name: 13 reactions and 13 genes.
The model file names no subsystems; reactions are grouped by the subsystem or pathway that their identifiers have in BiGG, VMH, KEGG or MetaCyc, so a group may be only a fragment of its pathway.

1. Phosphoenolpyruvate:D-erythrose-4-phosphate, EC 2.5.1.54, 4.1.2.15
   H2O + Phosphoenolpyruvate + D-Erythrose4-phosphate => Phosphate + H+ + DAHP  (cytosol)
   Genes: unknown genes and TBepi149_CDS_1198

2. 2-Dehydro-3-deoxy-D-arabino-heptonate 7-phosphate phosphate-lyase, EC 4.2.3.4
   DAHP => Phosphate + H+ + 5-Dehydroquinate  (cytosol)
   Genes: TBepi149_CDS_919

3. 3-Dehydroquinate hydro-lyase, EC 4.2.1.10
   5-Dehydroquinate => H2O + 3-Dehydroshikimate  (cytosol)
   Genes: TBepi149_CDS_918

4. Shikimate:NADP+ 5-oxidoreductase, EC 1.1.1.25, 1.1.1.282
   NADP + Shikimate <=> NADPH + H+ + 3-Dehydroshikimate  (cytosol)
   Genes: TBepi149_CDS_1293

5. Prephenate hydro-lyase (decarboxylating), EC 4.2.1.51, 4.2.1.91
   H+ + Prephenate => H2O + CO2 + Phenylpyruvate  (cytosol)
   Genes: TBepi149_CDS_1308

6. 5-O-(1-Carboxyvinyl)-3-phosphoshikimate phosphate-lyase, EC 4.2.3.5
   5-O--1-Carboxyvinyl-3-phosphoshikimate => Phosphate + H+ + Chorismate  (cytosol)
   Genes: TBepi149_CDS_921

7. Chorismate pyruvate-lyase (amino-accepting), EC 4.1.3.27
   NH3 + Chorismate => H2O + Pyruvate + H+ + Anthranilate  (cytosol)
   Genes: TBepi149_CDS_1002 and TBepi149_CDS_1001

8. N-(5-Phospho-D-ribosyl)anthranilate:pyrophosphate, EC 2.4.2.18
   Anthranilate + PRPP => PPi + N-5-phosphoribosyl-anthranilate  (cytosol)
   Genes: TBepi149_CDS_1000

9. N-(5-Phospho-beta-D-ribosyl)anthranilate ketol-isomerase, EC 5.3.1.24
   N-5-phosphoribosyl-anthranilate <=> 1-(2-carboxyphenylamino)-1-deoxyribulose 5-phosphate  (cytosol)
   Genes: TBepi149_CDS_997

10. 1-(2-Carboxyphenylamino)-1-deoxy-D-ribulose-5-phosphate, EC 4.1.1.48
   H+ + 1-(2-carboxyphenylamino)-1-deoxyribulose 5-phosphate => H2O + CO2 + Indoleglycerol phosphate  (cytosol)
   Genes: TBepi149_CDS_998

11. (1S,2R)-1-C-(indol-3-yl)glycerol 3-phosphate, EC 4.1.2.8, 4.2.1.20
   Indoleglycerol phosphate <=> Glyceraldehyde3-phosphate + indol  (cytosol)
   Genes: TBepi149_CDS_995 and TBepi149_CDS_996

12. L-Serine hydro-lyase (adding indoleglycerol-phosphate), EC 4.2.1.122, 4.2.1.20
   L-Serine + indol => H2O + L-Tryptophan  (cytosol)
   Genes: TBepi149_CDS_995 and TBepi149_CDS_996

13. Chorismate pyruvate-lyase (amino-accepting), EC 4.1.3.27
   L-Glutamine + Chorismate => Pyruvate + L-Glutamate + H+ + Anthranilate  (cytosol)
   Genes: TBepi149_CDS_1002 and TBepi149_CDS_1001

Subsystem: Phenylalanine, tyrosine and tryptophan biosynthesis